One subsystem of Path2Models BMID000000140747, a genome-scale metabolic model of Geobacter lovleyi (strain ATCC BAA-1151 / DSM 17278 / SZ): 2 reactions and 2 genes.
The model assigns no subsystems; reactions are grouped by the KEGG pathway of their KEGG reaction, so a group may be only a fragment of its pathway. Arrows are two-way because the pipeline did not curate directions.

1. squalene mutase (cyclizing), EC 5.4.99.17
   squalene ⇌ hop-22(29)-ene  (intracellular)
   Genes: Glov_2233 or MetaCyc_GH32_2269_MONOMER

2. squalene mutase (cyclizing), EC 4.2.1.129, 5.4.99.17
   H2O + squalene ⇌ hopan-22-ol  (intracellular)
   Genes: Glov_2233

Genes: Glov_2233, MetaCyc_GH32_2269_MONOMER

Subsystem: Sesquiterpenoid and triterpenoid biosynthesis